One subsystem of AGORA2 Escherichia coli FDA504, a genome-scale metabolic model of Escherichia coli FDA504, version 2.01: 3 reactions and 1 gene.

1. 3-fluorocyclohexadiene-cis,cis-1,2-diol-1-carboxylate:NAD+oxidoreductase (decarboxylating)
   3-Fluorocyclohexadiene-cis,cis-1,2-diol-1-carboxylate + Nicotinamide adenine dinucleotide → 3-Fluorocatechol + Carbon dioxide + Nicotinamide adenine dinucleotide - reduced  (cytosol)
   Genes: WP_000347633.1

2. 4-fluorocyclohexadiene-cis,cis-1,2-diol-1-carboxylate:NAD+oxidoreductase (decarboxylating)
   4-Fluorocyclohexadiene-cis,cis-1,2-diol-1-carboxylate + Nicotinamide adenine dinucleotide ⇌ 4-Fluorocatechol + Carbon dioxide + Nicotinamide adenine dinucleotide - reduced  (cytosol)
   Genes: WP_000347633.1

3. 5-Fluorocyclohexadiene-cis,cis-1,2-diol-1-carboxylate:NAD+oxidoreductase (decarboxylating)
   5-Fluorocyclohexadiene-cis,cis-1,2-diol-1-carboxylate + Nicotinamide adenine dinucleotide ⇌ 4-Fluorocatechol + Carbon dioxide + Nicotinamide adenine dinucleotide - reduced  (cytosol)
   Genes: WP_000347633.1

Subsystem: Fluorobenzoate degradation